AGORA2 Salmonella enterica subsp enterica serovar Newport str CVM 21539: Pyruvate metabolism
Organism: Salmonella enterica subsp enterica serovar Newport str CVM 21539
34 reactions and 66 genes.

1. S-(2-Hydroxyacyl)glutathione hydrolase
   H2O + S-(2-Hydroxyacyl)glutathione <-> 2-Hydroxy carboxylate + Reduced glutathione  (cytosol)
   Genes: WP_000286124.1

2. Lactoylglutathione Lyase, EC 4.4.1.5
   Reduced glutathione + methylglyoxal -> (R)-S-lactoylglutathionate(1-)  (cytosol)
   Genes: WP_001237787.1 or SEEN539_RS27305

3. Hydroxyacylglutathione Hydrolase, EC 3.1.2.6
   H2O + (R)-S-lactoylglutathionate(1-) -> Reduced glutathione + H+ + D-lactate  (cytosol)
   Genes: (SEEN539_RS33790 or WP_001052772.1) or WP_000286124.1

4. D-Lactate dehydrogenase irreversible, EC 1.1.2.4, 1.1.2.5
   2 Ferricytochrome c + D-lactate -> 2 Ferrocytochrome C + 2 H+ + Pyruvate  (cytosol)
   Genes: SEEN539_RS39745 or WP_000095238.1 or SEEN539_RS42735

5. 2-aceto-2-hydroxybutanoate synthase, EC 2.2.1.6
   2-Oxobutanoate + H+ + Pyruvate -> (S)-2-Aceto-2-hydroxybutanoate + CO2  (cytosol)
   Genes: WP_000168439.1

6. acetylenedicarboxylate carboxy-lyase (pyruvate-forming)
   Acetylenedicarboxylate + H2O + H+ <-> CO2 + Pyruvate  (cytosol)
   Genes: WP_001173264.1

7. D-Lactate Dehydrogenase, EC 1.1.1.28
   D-lactate + NAD+ <-> H+ + NADH + Pyruvate  (cytosol)
   Genes: (SEEN539_RS39745 or WP_000095238.1 or SEEN539_RS42735) or (WP_000095238.1 or SEEN539_RS42735 or SEEN539_RS39745)

8. pyruvate formate lyase, EC 2.3.1.54
   CoA + Pyruvate -> Acetyl-CoA + Formate  (cytosol)
   Genes: (SEEN539_RS26310 or SEEN539_RS35710 or SEEN539_RS26750 or SEEN539_RS24650) or (SEEN539_RS26320 or SEEN539_RS26745 or SEEN539_RS24655)

9. acetaldehyde dehydrogenase (acetylating), EC 1.2.1.10
   Acetaldehyde + CoA + NAD+ <-> Acetyl-CoA + H+ + NADH  (cytosol)
   Genes: SEEN539_RS43230 or SEEN539_RS29030 or SEEN539_RS26860

10. Acetyl-CoA:carbon-dioxide ligase (ADP-forming), EC 6.4.1.2
   Acetyl-CoA + Carboxybiotin-carboxyl-carrier protein -> Holocarboxylase (biotin covalent bound to Lys residue of apoC) + Malonyl-CoA  (cytosol)
   Genes: SEEN539_RS29525 and SEEN539_RS30920

11. Pyruvate-flavodoxin oxidoreductase (EC 1.2.7.-), EC 1.2.7.1
   Acetyl-CoA + CO2 + Reduced ferredoxin <-> CoA + Oxidized ferredoxin + H+ + Pyruvate  (cytosol)
   Genes: SEEN539_RS42750

12. pyruvate oxidase, EC 1.2.2.2
   H2O + Pyruvate + Ubiquinone-8 -> Acetate + CO2 + Ubiquinol-8  (cytosol)
   Genes: SEEN539_RS26475

13. acetate kinase, EC 2.7.2.1
   Acetate + ATP <-> Acetyl phosphate + ADP  (cytosol)
   Genes: (SEEN539_RS35705 or WP_000095689.1 or WP_000120657.1 or SEEN539_RS29675) or SEEN539_RS35705

14. acylphosphatase (2), EC 3.6.1.7
   Acetyl phosphate + H2O -> Acetate + H+ + phosphate  (cytosol)
   Genes: SEEN539_RS33575

15. Pyrophosphate:acetate phosphotransferase
   Acetate + Diphosphate -> Acetyl phosphate + phosphate  (cytosol)
   Genes: WP_000428751.1 or SEEN539_RS32795 or SEEN539_RS38205 or WP_000855343.1

16. phosphotransacetylase, EC 2.3.1.8
   Acetyl-CoA + phosphate <-> Acetyl phosphate + CoA  (cytosol)
   Genes: SEEN539_RS29670 or WP_000582925.1 or WP_000086692.1

17. pyruvate decarboxylase, EC 4.1.1.1
   H+ + Pyruvate -> Acetaldehyde + CO2  (cytosol)
   Genes: SEEN539_RS29325 or SEEN539_RS29325

18. pyruvate oxidase, EC 1.2.3.3
   H+ + O2 + phosphate + Pyruvate -> Acetyl phosphate + CO2 + Hydrogen peroxide  (cytosol)
   Genes: WP_000815309.1

19. D-lactate dehydrogenase, EC 1.1.2.4
   D-lactate + Ubiquinone-8 -> Pyruvate + Ubiquinol-8  (cytosol)
   Genes: SEEN539_RS39745 or WP_000095238.1 or SEEN539_RS42735

20. L-Citramalyl-CoA hydro-lyase
   (3S)-citramalyl-CoA(5-) <-> H2O + itaconyl-CoA(5-)  (cytosol)
   Genes: SEEN539_RS34615

21. aldehyde dehydrogenase (aminoacetaldehyde, nad[c]), EC 1.2.1.3
   Aminoacetaldehyde + H2O + NAD+ <-> Glycine + 2 H+ + NADH  (cytosol)
   Genes: WP_001097672.1 or WP_000153505.1 or SEEN539_RS36270 or WP_000183985.1

22. (R)-Acetoin racemase
   (R)-Acetoin <-> (S)-Acetoin  (cytosol)
   Genes: WP_000816284.1 or SEEN539_RS24940 or SEEN539_RS24480

23. 2-Oxogluterate synthase, EC 1.2.4.2, 1.8.1.4, 2.3.1.61
   CO2 + NADH + Succinyl-CoA -> 2-Oxoglutarate + CoA + NAD+  (cytosol)
   Genes: SEEN539_RS37260 or SEEN539_RS37255 or WP_000972957.1

24. alcohol dehydrogenase (glycerol), EC 1.1.1.1
   D-Glyceraldehyde + H+ + NADH <-> Glycerol + NAD+  (cytosol)
   Genes: SEEN539_RS32695 or WP_000152557.1 or SEEN539_RS26860 or WP_000864928.1 or SEEN539_RS43230 or SEEN539_RS42350

25. 2-Hydroxyethylenedicarboxylate hydro-lyase
   enol-Oxaloacetate <-> Acetylenedicarboxylate + H2O  (cytosol)
   Genes: WP_001173264.1

26. Lactaldehyde Dehydrogenase, EC 1.2.1.22
   H2O + (S)-lactaldehyde + NAD+ -> 2 H+ + L-lactate + NADH  (cytosol)
   Genes: SEEN539_RS25900 or SEEN539_RS24300

27. S lactate acetaldehyde lyase formate forming
   L-lactate -> Acetaldehyde + Formate  (cytosol)
   Genes: SEEN539_RS32230

28. L-Lactate dehydrogenase, irreversible
   2 Ferricytochrome c + L-lactate -> 2 Ferrocytochrome C + 2 H+ + Pyruvate  (cytosol)
   Genes: SEEN539_RS30710

29. L-Lactate dehydrogenase (ubiquinone), EC 1.1.2.3
   L-lactate + Ubiquinone-8 -> Pyruvate + Ubiquinol-8  (cytosol)
   Genes: SEEN539_RS30710

30. L-Lactate dehydrogenase (menaquinone), EC 1.1.2.3
   L-lactate + Menaquinone 8 -> Menaquinol 8 + Pyruvate  (cytosol)
   Genes: SEEN539_RS30710

31. Lactaldehyde reductase (glycolaldehyde)
   glycolaldehyde + H+ + NADH <-> 1,2-Ethanediol + NAD+  (cytosol)
   Genes: SEEN539_RS37060 or WP_000009256.1 or WP_000013570.1

32. Malic Enzyme (NADP), EC 1.1.1.40
   L-malate + NADP+ -> CO2 + NADPH + Pyruvate  (cytosol)
   Genes: WP_000344299.1 or SEEN539_RS28990

33. Methylglyoxal Synthase, EC 4.2.3.3
   Dihydroxyacetone phosphate -> methylglyoxal + phosphate  (cytosol)
   Genes: WP_000424187.1 or SEEN539_RS33610

34. phosphoenolpyruvate carboxylase, EC 4.1.1.31
   CO2 + H2O + Phosphoenolpyruvate -> H+ + Oxaloacetate + phosphate  (cytosol)
   Genes: SEEN539_RS24675 or WP_001005548.1

Genes: WP_000286124.1, SEEN539_RS34615, WP_001097672.1, WP_000153505.1, SEEN539_RS36270, WP_000183985.1, SEEN539_RS43230, SEEN539_RS29030, SEEN539_RS26860, SEEN539_RS29525, SEEN539_RS30920, WP_000168439.1, SEEN539_RS35705, WP_000095689.1, WP_000120657.1, SEEN539_RS29675, WP_001173264.1, WP_000816284.1, SEEN539_RS24940, SEEN539_RS24480, SEEN539_RS33575, SEEN539_RS37260, SEEN539_RS37255, WP_000972957.1, SEEN539_RS32695, WP_000152557.1, WP_000864928.1, SEEN539_RS42350, SEEN539_RS39745, WP_000095238.1, SEEN539_RS42735, SEEN539_RS33790, WP_001052772.1, SEEN539_RS32230, SEEN539_RS25900, SEEN539_RS24300, SEEN539_RS37060, WP_000009256.1, WP_000013570.1, WP_001237787.1, SEEN539_RS27305, SEEN539_RS30710, WP_000344299.1, SEEN539_RS28990, WP_000424187.1, SEEN539_RS33610, SEEN539_RS26310, SEEN539_RS35710, SEEN539_RS26750, SEEN539_RS24650, SEEN539_RS26320, SEEN539_RS26745, SEEN539_RS24655, SEEN539_RS42750, SEEN539_RS26475, SEEN539_RS24675, WP_001005548.1, WP_000428751.1, SEEN539_RS32795, SEEN539_RS38205, WP_000855343.1, SEEN539_RS29670, WP_000582925.1, WP_000086692.1, SEEN539_RS29325, WP_000815309.1